193567.3 (emmamglass/PATHGENN): Ubiquinone and other terpenoid-quinone biosynthesis
Organism: Streptococcus pyogenes SSI-1
7 reactions and 3 genes.
The model file names no subsystems; reactions are grouped by the subsystem or pathway that their identifiers have in BiGG, VMH, KEGG or MetaCyc, so a group may be only a fragment of its pathway.
Identifiers like blau:DQQ01_10870 are KEGG genes, often of other species, which seem to stand in for this genome's matching genes.

1. R05614 (rxn32357_c), EC 2.1.1.64
   S-Adenosyl-L-methionine + 2-Octaprenyl-3-methyl-5-hydroxy-6-methoxy-1,4-benzoquinone <=> S-Adenosyl-homocysteine + Ubiquinone-8 + 3 H+  (cytosol)
   Genes: blau:DQQ01_10870

2. S-Adenosyl-L-Methionine:3-(All-Trans-Octaprenyl)Benzene-1,2-Diol 2-O-Methyltransferase (rxn03395_c), EC 2.1.1.222
   2-Octaprenyl-6-hydroxyphenol + S-Adenosyl-L-methionine <=> 2-Octaprenyl-6-methoxyphenol + S-Adenosyl-homocysteine + H+  (cytosol)
   Genes: blau:DQQ01_10870

3. S-Adenosyl-L-Methionine:3-Polyprenylcatechol 1-O-Methyltransferase; (rxn33220_c), EC 2.1.1.-, 2.1.1.222
   3-Polyprenylcatechol + S-Adenosyl-L-methionine <=> 2-Polyprenyl-6-methoxyphenol + S-Adenosyl-homocysteine + H+  (cytosol)
   Genes: blau:DQQ01_10870

4. R08781 (rxn15785_c), EC 2.1.1.114, 2.1.1.64
   2-Polyprenyl-3-methyl-5-hydroxy-6-methoxy-1,4-benzoquinone + S-Adenosyl-L-methionine <=> Q + S-Adenosyl-homocysteine  (cytosol)
   Genes: blau:DQQ01_10870

5. Tyrosine Transaminase (rxn37937_c), EC 2.6.1.1, 2.6.1.5, 2.6.1.57
   2-Oxoglutarate + L-Tyrosine <=> p-hydroxyphenylpyruvate + L-Glutamate  (cytosol)
   Genes: mdv:C5Q96_00430

6. RXN-2562 (rxn23800_c), EC 2.1.1.95
   delta-Tocopherol + S-Adenosyl-L-methionine => beta-Tocopherol + S-Adenosyl-homocysteine + H+  (cytosol)
   Genes: cyb:CYB_2403

7. S-adenosyl-L-methionine:gamma-tocopherol 5-O-methyltransferase (rxn27334_c), EC 2.1.1.95
   gamma-Tocopherol + S-Adenosyl-L-methionine => Vitamin E + S-Adenosyl-homocysteine + H+  (cytosol)
   Genes: cyb:CYB_2403

Genes: blau:DQQ01_10870, mdv:C5Q96_00430, cyb:CYB_2403